Path2Models BMID000000142148: Reactions with no subsystem
Organism: Shewanella putrefaciens (strain 200)
22 reactions and 52 genes.

1. succinate:acceptor oxidoreductase (MNXR56677_i), EC 1.3.99.1
   AH2 + fumarate(2-) <-> succinate(2-) + an oxidized electron acceptor  (intracellular)
   Genes: Sput200_0127 or Sput200_0209 or Sput200_0210 or Sput200_0211 or Sput200_0212 or Sput200_0801 or Sput200_0902 or Sput200_2295 or Sput200_2296 or Sput200_2297 or Sput200_2298 or Sput200_3576 or Sput200_3577 or Sput200_3578 or Sput200_3579

2. R02508 (MNXR15065_i), EC 2.5.1.48
   H(+) + succinate(2-) + cystathionine <-> L-cysteine zwitterion + O-succinyl-L-homoserinate(1-)  (intracellular)
   Genes: Sput200_0547

3. O3-acetyl-L-serine:thiosulfate 2-amino-2-carboxyethyltransferase (reducing, L-cysteine-forming) (MNXR15807_i), EC 2.5.1.47, 2.5.1.49, 4.2.99.8
   H(+) + thioredoxin + trioxidosulfanidosulfate(1-) + O-acetyl-L-serine zwitterion <-> thioredoxin disulfide + acetate + L-cysteine zwitterion + HSO(3)(-)  (intracellular)
   Genes: Sput200_1005 or Sput200_2395 or Sput200_0929

4. citrate oxaloacetate-lyase (forming acetate from the pro-S carboxymethyl group of citrate) (MNXR1171_i), EC 4.1.3.6
   citrate <-> acetate + oxaloacetate  (intracellular)
   Genes: Sput200_2299

5. 2-Propyn-1-al:NAD+ oxidoreductase (MNXR15207_i), EC 1.2.1.3
   H2O + prop-2-ynal + NAD(+) <-> 2 H(+) + NADH(2-) + propynoate  (intracellular)
   Genes: Sput200_0222

6. pyruvate:NAD+ 2-oxidoreductase (CoA-acetylating) (MNXR4132_i), EC 1.2.1.-, 1.2.1.51, 1.2.4.1, 1.8.1.4, 2.3.1.12
   CoA + pyruvate + NAD(+) <-> NADH(2-) + CO(2) + acetyl-CoA(4-)  (intracellular)
   Genes: Sput200_2405 or Sput200_3553 or Sput200_3554 or Sput200_3555

7. 3-methyl-2-oxobutanoate:[dihydrolipoyllysine-residue (2-methylpropanoyl)transferase] lipoyllysine 2-oxidoreductase (decarboxylating, acceptor-2-methylpropanoylating) (MNXR48459_i), EC 1.2.4.4
   H(+) + 3-methyl-2-oxobutanoate + Enzyme N6-(lipoyl)lysine <-> CO(2) + [Dihydrolipoyllysine-residue (2-methylpropanoyl)transferase] S-(2-methylpropanoyl)dihydrolipoyllysine  (intracellular)
   Genes: Sput200_2105 or Sput200_2106

8. (S)-3-Methyl-2-oxopentanoate:[dihydrolipoyllysine-residue (2-methylpropanoyl)transferase] lipoyllysine 2-oxidoreductase (decarboxylating, acceptor-2-methylpropanoylating) (MNXR48658_i), EC 1.2.4.4
   H(+) + (S)-3-methyl-2-oxovalerate + Enzyme N6-(lipoyl)lysine <-> CO(2) + [Dihydrolipoyllysine-residue (2-methylpropanoyl)transferase] S-(2-methylbutanoyl)dihydrolipoyllysine  (intracellular)
   Genes: Sput200_2105 or Sput200_2106

9. 4-methyl-2-oxopentanoate:[dihydrolipoyllysine-residue (2-methylpropanoyl)transferase] lipoyllysine 2-oxidoreductase (decarboxylating, acceptor-2-methylpropanoylating) (MNXR48460_i), EC 1.2.4.4
   H(+) + 4-methyl-2-oxopentanoate + Enzyme N6-(lipoyl)lysine <-> CO(2) + [Dihydrolipoyllysine-residue (2-methylpropanoyl)transferase] S-(3-methylbutanoyl)dihydrolipoyllysine  (intracellular)
   Genes: Sput200_2105 or Sput200_2106

10. 2-Oxoglutarate dehydrogenase complex (MNXR595_i), EC 1.2.1.52, 1.2.4.2, 1.8.1.4, 2.3.1.61
   CoA + 2-oxoglutarate + NAD(+) <-> NADH(2-) + CO(2) + succinyl-CoA(5-)  (intracellular)
   Genes: Sput200_2293 or Sput200_2294 or Sput200_3553

11. 2-oxoglutarate:[dihydrolipoyllysine-residue succinyltransferase]-lipoyllysine 2-oxidoreductase (decarboxylating, acceptor-succinylating) (MNXR48458_i), EC 1.2.4.2
   2 H(+) + 2-oxoglutarate + Enzyme N6-(lipoyl)lysine <-> CO(2) + [Dihydrolipoyllysine-residue succinyltransferase] S-succinyldihydrolipoyllysine  (intracellular)
   Genes: Sput200_2293 or Sput200_2294 or Sput200_3553

12. R09094 (MNXR55423_i)
   H(+) + formate <-> CO(2) + H2  (intracellular)
   Genes: Sput200_3160 or Sput200_4042 or Sput200_4043 or Sput200_4044 or Sput200_4046 or Sput200_4047 or Sput200_4048

13. RXN-13158.c (MNXR5662_i), EC 1.1.1.85
   NAD(+) + (2R,3S)-3-isopropylmalate(2-) <-> NADH(2-) + CO(2) + 4-methyl-2-oxopentanoate  (intracellular)
   Genes: Sput200_0340

14. methanol:hydrogen-peroxide oxidoreductase (MNXR4427_i), EC 1.11.1.21, 1.11.1.6, 1.11.1.7
   2 H2O + formaldehyde <-> methanol + hydrogen peroxide  (intracellular)
   Genes: Sput200_0517 or Sput200_1482 or Sput200_0279

15. R07462 (MNXR17316_i), EC 2.7.7.73
   C15814 <-> C15815  (intracellular)
   Genes: Sput200_2066

16. R07465 (MNXR17319_i)
   2-iminoacetate + C15815 + L-tyrosine zwitterion <-> 4-methyl-5-(2-phosphonatooxyethyl)thiazole(2-)  (intracellular)
   Genes: Sput200_2064

17. R07464 (MNXR17318_i)
   4-methyl-5-(2-phosphonatooxyethyl)thiazole(2-) <-> C15815 + 1-deoxy-D-xylulose 5-phosphate(2-) + L-tyrosine zwitterion  (intracellular)
   Genes: Sput200_2064 or Sput200_2063

18. Cystathionine L-homocysteine-lyase (deaminating) (MNXR14767_i), EC 4.4.1.8
   H2O + cystathionine <-> homocysteine zwitterion + NH4(+) + pyruvate  (intracellular)
   Genes: Sput200_1762

19. 2-Acetolactate pyruvate-lyase (carboxylating) (MNXR56370_i), EC 2.2.1.6
   pyruvate + 2-Hydroxyethyl-ThPP <-> H(+) + 2-acetyllactate + Thiamine diphosphate  (intracellular)
   Genes: Sput200_1870 or Sput200_1871 or Sput200_3626 or Sput200_3627

20. citrate hydroxymutase (MNXR30608_i), EC 4.2.1.3
   isocitrate(3-) <-> citrate  (intracellular)
   Genes: Sput200_3547 or Sput200_3658

21. 3-isopropylmalate dehydratase (MNXR6217_i), EC 4.2.1.33
   (2S)-2-isopropylmalate(2-) <-> (2R,3S)-3-isopropylmalate(2-)  (intracellular)
   Genes: Sput200_0341 or Sput200_0342

22. BIOMASS_REACTION
   glycine + L-tyrosine zwitterion + L-aspartate(1-) + L-lysinium(1+) + L-threonine zwitterion + L-isoleucine zwitterion + L-leucine zwitterion + L-valine zwitterion + L-argininium(1+) + L-asparagine zwitterion + glutamate(1-) + L-glutamine zwitterion + L-proline + L-histidine zwitterion + L-alanine zwitterion + L-serine + L-cysteine zwitterion + L-methionine zwitterion + L-phenylalanine + L-tryptophan zwitterion + AMP + GMP(3-) + CMP + UMP(2-) + dAMP + dGMP(2-) + dCMP(2-) + dTMP + glycogen + ATP -> ADP + phosphate + biomass  (biomass)